A3R16 (sirno/niche_expansion_data): Aromatic Compounds Degradation, B Ketoadipate pathway
Organism: an organism or community that the file does not name
9 reactions and 4 genes.
The model file names no subsystems; reactions are grouped by the subsystem or pathway that their identifiers have in BiGG, VMH, KEGG or MetaCyc, so a group may be only a fragment of its pathway.

1. Feruloyl coenzyme A synthetase  AMP forming (FERULCOAS), EC 6.2.1.34
   ATP + CoA + Ferulate -> AMP + Diphosphate + Feruloyl-CoA  (cytosol)
   Genes: SEED_fig_6666666_304718_peg_1187

2. Enoyl coa hydratasealdolase (FCOAHA), EC 4.1.2.41
   H2O + Feruloyl-CoA -> Acetyl-CoA + Vanillin  (cytosol)

3. VanillinNAD oxidoreductase (VNDH), EC 1.2.1.67
   H2O + NAD+ + Vanillin -> 2 H+ + NADH + Vanillate  (cytosol)

4. Vanillateoxygen oxidoreductase  demethylating (VNTDM), EC 1.14.13.82
   H+ + NADH + O2 + Vanillate -> Formaldehyde + H2O + NAD+ + 3,4-Dihydroxybenzoate  (cytosol)
   Genes: SEED_fig_6666666_304718_peg_2239

5. Protocatechuate 3 4 dioxygenase (PCADYOX), EC 1.13.11.3
   O2 + 3,4-Dihydroxybenzoate -> 2 H+ + Cis,cis-Butadiene-1,2,4-tricarboxylate  (cytosol)

6. MUCCY kt (MUCCY_kt), EC 5.5.1.2
   H+ + Cis,cis-Butadiene-1,2,4-tricarboxylate -> 4-Carboxymuconolactone  (cytosol)

7. 4CMLCL kt (4CMLCL_kt), EC 4.1.1.44
   H+ + 4-Carboxymuconolactone -> CO2 + 5-Oxo-4,5-dihydrofuran-2-acetate  (cytosol)
   Genes: SEED_fig_6666666_304718_peg_4559

8. 3-oxoadipate enol-lactone hydrolase (OXOAEL), EC 3.1.1.24
   H2O + 5-Oxo-4,5-dihydrofuran-2-acetate -> H+ + 3-Oxoadipate  (cytosol)
   Genes: SEED_fig_6666666_304718_peg_1668

9. 3-oxoadipate CoA-transferase (3OADPCOAT), EC 2.8.3.6
   Succinyl-CoA + 3-Oxoadipate -> 3-Oxoadipyl-CoA + Succinate  (cytosol)